# Carbon fixation pathways in prokaryotes - Escherichia coli O157:H7 EDL933 (EHEC)
KEGG pathway ece00720
Organism: Escherichia coli O157:H7 EDL933 (EHEC) (Prokaryotes > Bacteria > Enterobacteria > Escherichia)
The steps and any description are KEGG's general ones. This genome's genes are matched to them by orthology.
Class: Metabolism > Energy metabolism

Phosphate acetyltransferase-acetate kinase pathway, acetyl-CoA => acetate (module M00579, complete in this genome)
1. Acetyl-CoA <=> Acetyl phosphate. Acetyl-CoA + Orthophosphate <=> CoA + Acetyl phosphate (R00230, EC 2.3.1.8). Catalysed by phosphate acetyltransferase: pta (Z3559).
2. Acetyl phosphate <=> Acetate. ATP + Acetate <=> ADP + Acetyl phosphate (R00315, EC 2.7.2.1). Catalysed by acetate kinase: ackA (Z3558).

Reductive citrate cycle (Arnon-Buchanan cycle) (module M00173, partly present)
1. Acetyl-CoA => Pyruvate. 2 Reduced ferredoxin + Acetyl-CoA + CO2 + 2 H+ <=> 2 Oxidized ferredoxin + Pyruvate + CoA (R01196, EC 1.2.7.1). Catalysed by pyruvate-ferredoxin/flavodoxin oxidoreductase: ydbK (Z2332). Alternatively: Pyruvate + CoA + Oxidized flavodoxin <=> Acetyl-CoA + CO2 + Reduced flavodoxin (R10866, EC 1.2.8.1). Catalysed by pyruvate-ferredoxin/flavodoxin oxidoreductase: ydbK.
2. Pyruvate => Phosphoenolpyruvate. ATP + Pyruvate + H2O <=> AMP + Phosphoenolpyruvate + Orthophosphate (R00199, EC 2.7.9.2). Catalysed by pyruvate, water dikinase: ppsA (Z2731).
3. Phosphoenolpyruvate => Oxaloacetate. Orthophosphate + Oxaloacetate <=> H2O + Phosphoenolpyruvate + CO2 (R00345, EC 4.1.1.31). Catalysed by phosphoenolpyruvate carboxylase: ppc (Z5514).
4. Oxaloacetate => (S)-Malate. (S)-Malate + NAD+ <=> Oxaloacetate + NADH + H+ (R00342, EC 1.1.1.37). Catalysed by malate dehydrogenase: mdh (Z4595).
5. (S)-Malate <=> Fumarate. (S)-Malate <=> Fumarate + H2O (R01082, EC 4.2.1.2). Catalysed by fumarate hydratase D: Z2703; fumarate hydratase, class I: Z0887, fumA (Z2615), fumB (Z5724); fumarate hydratase, class II: fumC (Z2614); fumarate hydratase E: yggD (Z4274).
6. Fumarate <=> Succinate. Quinone + Succinate <=> Hydroquinone + Fumarate (R02164, EC 1.3.5.1). Catalysed by succinate dehydrogenase flavoprotein subunit: sdhA (Z0877); succinate dehydrogenase iron-sulfur subunit: sdhB (Z0878); succinate dehydrogenase cytochrome b subunit: sdhC (Z0875); succinate dehydrogenase membrane anchor subunit: sdhD (Z0876); succinate dehydrogenase flavoprotein subunit: frdA (Z5762); succinate dehydrogenase iron-sulfur subunit: frdB (Z5760); succinate dehydrogenase subunit C: frdC (Z5759); succinate dehydrogenase subunit D: frdD (Z5758).
7. Succinate => Succinyl-CoA. ATP + Succinate + CoA <=> ADP + Orthophosphate + Succinyl-CoA (R00405, EC 6.2.1.5). Catalysed by succinyl-CoA synthetase alpha subunit: sucD (Z0883); succinyl-CoA synthetase beta subunit: sucC (Z0882).
8. Succinyl-CoA => 2-Oxoglutarate. Reaction R01197. No gene is listed for this step.
9. 2-Oxoglutarate => Isocitrate. Isocitrate + NADP+ <=> 2-Oxoglutarate + CO2 + NADPH + H+ (R00267, EC 1.1.1.42). Catalysed by isocitrate dehydrogenase: icdA (Z1865).
10. Isocitrate => cis-Aconitate. Isocitrate <=> cis-Aconitate + H2O (R01900, EC 4.2.1.3). Catalysed by aconitate hydratase 2 / 2-methylisocitrate dehydratase: acnB (Z0128); aconitate hydratase A / 2-methylisocitrate dehydratase: acnA (Z2532).
11. cis-Aconitate => Citrate. Citrate <=> cis-Aconitate + H2O (R01325, EC 4.2.1.3). Catalysed by aconitate hydratase 2 / 2-methylisocitrate dehydratase: acnB; aconitate hydratase A / 2-methylisocitrate dehydratase: acnA.
12. Citrate => (3S)-Citryl-CoA. Reaction R01322. No gene is listed for this step.
13. (3S)-Citryl-CoA => Oxaloacetate + Acetyl-CoA. Reaction R00354. No gene is listed for this step.

Further reactions
- Acetyl-CoA => Malonyl-CoA. ATP + Acetyl-CoA + HCO3- <=> ADP + Orthophosphate + Malonyl-CoA (R00742, EC 6.4.1.2). Catalysed by acetyl-CoA carboxylase, biotin carboxylase subunit: accC (Z4616); acetyl-CoA carboxylase carboxyl transferase subunit alpha: accA (Z0197); acetyl-CoA carboxylase carboxyl transferase subunit beta: accD (Z3578); acetyl-CoA carboxylase biotin carboxyl carrier protein: accB (Z4615).
- (R)-Methylmalonyl-CoA <=> Succinyl-CoA (R00833, EC 5.4.99.2). Catalysed by methylmalonyl-CoA mutase: sbm (Z4254).
- Acetoacetyl-CoA => Acetyl-CoA. 2 Acetyl-CoA <=> CoA + Acetoacetyl-CoA (R00238, EC 2.3.1.9). Catalysed by acetyl-CoA C-acetyltransferase: yqeF (Z4164).
- CO2 => Formate. CO2 + Hydrogen <=> Formate (R12754, EC 1.17.98.5). Catalysed by formate dehydrogenase (hydrogenase) / hydrogen-dependent carbon dioxide reductase: fdhF (Z5678).
- 10-Formyltetrahydrofolate => 5,10-Methenyltetrahydrofolate. 5,10-Methenyltetrahydrofolate + H2O <=> 10-Formyltetrahydrofolate + H+ (R01655, EC 3.5.4.9). Catalysed by methylenetetrahydrofolate dehydrogenase (NADP+) / methenyltetrahydrofolate cyclohydrolase: folD (Z0684).
- 5,10-Methenyltetrahydrofolate => 5,10-Methylenetetrahydrofolate. 5,10-Methylenetetrahydrofolate + NADP+ <=> 5,10-Methenyltetrahydrofolate + NADPH (R01220, EC 1.5.1.5). Catalysed by methylenetetrahydrofolate dehydrogenase (NADP+) / methenyltetrahydrofolate cyclohydrolase: folD.
- 5,10-Methylenetetrahydrofolate => 5-Methyltetrahydrofolate. 5-Methyltetrahydrofolate + NAD+ <=> 5,10-Methylenetetrahydrofolate + NADH + H+ (R07168, EC 1.5.1.54). Catalysed by methylenetetrahydrofolate reductase (NADH): metF (Z5496).
- Acetate => Acetyl-CoA. ATP + Acetate + CoA <=> AMP + Diphosphate + Acetyl-CoA (R00235, EC 6.2.1.1). Catalysed by acetyl-CoA synthetase: acs (Z5668).

Modules complete in this genome
- Phosphate acetyltransferase-acetate kinase pathway, acetyl-CoA => acetate (M00579)
